One subsystem of Model Exported from COBRA Toolbox (hongzhonglu/yeast_GEM_multi_omics_analysis), a genome-scale metabolic model of Saccharomyces cerevisiae S288C: 13 reactions.

reaction | equation | compartment | EC | gene rule | PMID
H2O transport, cytoplasm-vacuolar membrane | H2O (s_0803) <-> H2O (s_2976) | cytoplasm | - | - | -
H+ transport, cytoplasm-vacuolar membrane | H+ (s_0794) <-> H+ (s_3164) | cytoplasm | - | - | -
ATP transport, cytoplasm-vacuolar membrane | ATP (s_0434) <-> ATP (s_3341) | cytoplasm | - | - | -
ADP transport, cytoplasm-vacuolar membrane | ADP (s_0394) <-> ADP (s_3342) | cytoplasm | - | - | -
carbon dioxide transport, cytoplasm-vacuolar membrane | CO2 (s_0456) <-> CO2 (s_3165) | cytoplasm | - | - | -
1-phosphatidyl-1D-myo-inositol 3,5-bisphosphate (1-16:0, 2-16:1) transport, vacuolar membrane-cytoplasm | 1-phosphatidyl-1D-myo-inositol 3,5-bisphosphate (1-16:0, 2-16:1) (s_3416) <-> 1-phosphatidyl-1D-myo-inositol 3,5-bisphosphate (1-16:0, 2-16:1) (s_3600) | cytoplasm | - | - | -
1-phosphatidyl-1D-myo-inositol 3,5-bisphosphate (1-16:1, 2-16:1) transport, vacuolar membrane-cytoplasm | 1-phosphatidyl-1D-myo-inositol 3,5-bisphosphate (1-16:1, 2-16:1) (s_3417) <-> 1-phosphatidyl-1D-myo-inositol 3,5-bisphosphate (1-16:1, 2-16:1) (s_3601) | cytoplasm | - | - | -
1-phosphatidyl-1D-myo-inositol 3,5-bisphosphate (1-18:0, 2-16:1) transport, vacuolar membrane-cytoplasm | 1-phosphatidyl-1D-myo-inositol 3,5-bisphosphate (1-18:0, 2-16:1) (s_3418) <-> 1-phosphatidyl-1D-myo-inositol 3,5-bisphosphate (1-18:0, 2-16:1) (s_3602) | cytoplasm | - | - | -
1-phosphatidyl-1D-myo-inositol 3,5-bisphosphate (1-18:1, 2-16:1) transport, vacuolar membrane-cytoplasm | 1-phosphatidyl-1D-myo-inositol 3,5-bisphosphate (1-18:1, 2-16:1) (s_3419) <-> 1-phosphatidyl-1D-myo-inositol 3,5-bisphosphate (1-18:1, 2-16:1) (s_3603) | cytoplasm | - | - | -
1-phosphatidyl-1D-myo-inositol 3,5-bisphosphate (1-16:0, 2-18:1) transport, vacuolar membrane-cytoplasm | 1-phosphatidyl-1D-myo-inositol 3,5-bisphosphate (1-16:0, 2-18:1) (s_3420) <-> 1-phosphatidyl-1D-myo-inositol 3,5-bisphosphate (1-16:0, 2-18:1) (s_3604) | cytoplasm | - | - | -
1-phosphatidyl-1D-myo-inositol 3,5-bisphosphate (1-16:1, 2-18:1) transport, vacuolar membrane-cytoplasm | 1-phosphatidyl-1D-myo-inositol 3,5-bisphosphate (1-16:1, 2-18:1) (s_3421) <-> 1-phosphatidyl-1D-myo-inositol 3,5-bisphosphate (1-16:1, 2-18:1) (s_3605) | cytoplasm | - | - | -
1-phosphatidyl-1D-myo-inositol 3,5-bisphosphate (1-18:0, 2-18:1) transport, vacuolar membrane-cytoplasm | 1-phosphatidyl-1D-myo-inositol 3,5-bisphosphate (1-18:0, 2-18:1) (s_3422) <-> 1-phosphatidyl-1D-myo-inositol 3,5-bisphosphate (1-18:0, 2-18:1) (s_3606) | cytoplasm | - | - | -
1-phosphatidyl-1D-myo-inositol 3,5-bisphosphate (1-18:1, 2-18:1) transport, vacuolar membrane-cytoplasm | 1-phosphatidyl-1D-myo-inositol 3,5-bisphosphate (1-18:1, 2-18:1) (s_3423) <-> 1-phosphatidyl-1D-myo-inositol 3,5-bisphosphate (1-18:1, 2-18:1) (s_3607) | cytoplasm | - | - | -

Subsystem: Transport [c, vm]